SRR9205668.asm1 (Gibbons-Lab/2021_microbiome_course_data): Methylglyoxal Metabolism
Organism: an organism or community that the file does not name
5 reactions and 7 genes.
The model file names no subsystems; reactions are grouped by the subsystem or pathway that their identifiers have in BiGG, VMH, KEGG or MetaCyc, so a group may be only a fragment of its pathway.

- H2O + (R)-S-Lactoylglutathione -> Reduced glutathione + H+ + D-Lactate in the cytosol. Hydroxyacylglutathione hydrolase (EC 3.1.2.6), encoded by k141_39_239. Rhea 25245, 25246; KEGG R01736; MetaNetX MNXR100353.
- Dihydroxyacetone phosphate -> Methylglyoxal + Phosphate in the cytosol. Methylglyoxal synthase (EC 4.2.3.3), encoded by k141_57_213 (can also be spontaneous). Rhea 17937, 17938; KEGG R01016; MetaNetX MNXR101551.
- H+ + Methylglyoxal + NADPH -> Acetol cytosol + NADP+ in the cytosol. Aldose reductase (methylglyoxal) (EC 1.1.1.-), encoded by k141_23_143 or k141_39_117 or k141_39_238 or k141_57_113. Rhea 27986, 27987; KEGG R02528; MetaNetX MNXR95788.
- H+ + Methylglyoxal + NADH -> D-Lactaldehyde + NAD+ in the cytosol. D-Lactaldehyde:NAD+ 1-oxidoreductase (EC 1.1.1.78, 1.1.1.79), encoded by k141_23_143 or k141_57_113. Rhea 24528, 24529; KEGG R02527; MetaNetX MNXR101008.
- H+ + D-Lactaldehyde + NADH <-> (R)-Propane-1,2-diol + NAD+ in the cytosol. Lacaldehyde reductase (R-propane-1,2-diol forming) (EC 1.1.1.77), encoded by k141_23_143 or k141_23_27 or k141_57_113. Rhea 23872, 23873; KEGG R03080; MetaNetX MNXR95713.

Genes: k141_23_143, k141_39_117, k141_39_238, k141_57_113, k141_39_239, k141_23_27, k141_57_213